Cardiolipin Biosynthesis CL(10:0/10:0/22:1(11Z)/26:1(9Z)) (PW003679)

Organism: Saccharomyces cerevisiae S288C
Source: YMDB

Reactions of these enzymes among the pathway's metabolites
1. PA(10:0/10:0) + Hydrogen Ion + Cytidine triphosphate => Pyrophosphate + CDP-DG(10:0/10:0); enzyme: Phosphatidate cytidylyltransferase (CDS1), Phosphatidate cytidylyltransferase, mitochondrial (TAM41)
2. CDP-DG(10:0/10:0) + Glycerol 3-phosphate => PGP(10:0/10:0) + hydron + Cytidine monophosphate; enzyme: CDP-diacylglycerol--glycerol-3-phosphate 3-phosphatidyltransferase (PGS1)
3. PGP(10:0/10:0) + water => phosphate + PG(10:0/10:0); enzyme: Phosphatidylglycerophosphatase GEP4, mitochondrial (GEP4)
4. PG(10:0/10:0) + CDP-DG(16:0/16:0) => Cytidine monophosphate + Hydrogen Ion + CL(10:0/10:0/22:1(11Z)/26:1(9Z)); enzyme: Cardiolipin synthase (CRD1)
5. CL(10:0/10:0/22:1(11Z)/26:1(9Z)) => 1-MLCL(0:0/16:0/16:0/16:0); enzyme: Cld1p (N1P9W4)
6. 2-MLCL(16:0/16:0/16:0/0:0) => CL(10:0/10:0/22:1(11Z)/26:1(9Z)); enzyme: Taz1p (N1NWI7)

Proteins
Probable 1-acyl-sn-glycerol-3-phosphate acyltransferase (SLC1, YDL052C, P33333); Glycerol-3-phosphate O-acyltransferase 1 (GPT1, YBL011W, P32784); Glycerol-3-phosphate O-acyltransferase 2 (GPT2, YKR067W, P36148); Lysophospholipid acyltransferase (ALE1, YOR175C, Q08548); CDP-diacylglycerol--glycerol-3-phosphate 3-phosphatidyltransferase (PGS1, YCL004W, P25578); Phosphatidate cytidylyltransferase (CDS1, YBR029C, P38221); Cardiolipin synthase (CRD1, YDL142C, Q07560); Lipase 5 (TGL5, YOR081C, Q12043); Lipase 4 (TGL4, YKR089C, P36165); Phosphatidylglycerophosphatase GEP4, mitochondrial (GEP4, YHR100C, P38812); Taz1p (N1NWI7); Cld1p (N1P9W4); Mitochondrial distribution and morphology protein 35 (MDM35, YKL053C-A, O60200); Mitochondrial distribution and morphology protein 10 (MDM10, YAL010C, P18409); Maintenance of mitochondrial morphology protein 1 (MMM1, YLL006W, P41800); Mitochondrial distribution and morphology protein 34 (MDM34, YGL219C, P53083); Phosphatidate cytidylyltransferase, mitochondrial (TAM41, YGR046W, P53230); Protein UPS1, mitochondrial (UPS1, YLR193C, Q05776); Lysophosphatidic acid:oleoyl-CoA acyltransferase 1 (LOA1, YPR139C, Q06508); Mitochondrial distribution and morphology protein 12 (MDM12, YOL009C, Q92328)

Metabolites
Coenzyme A; Glycerol 3-phosphate; Pyrophosphate; LPA(16:0/0:0); Cytidine triphosphate; Palmityl-CoA; Dihydroxyacetone phosphate; Cytidine monophosphate; NADPH; NADP; hexadec-2-enoyl-CoA; palmitoyl-CoA; hydron; water; phosphate; PA(16:0/16:1(9Z)); CL(10:0/10:0/22:1(11Z)/26:1(9Z)); 1-MLCL(0:0/16:0/16:0/16:0); 2-MLCL(16:0/16:0/16:0/0:0); CDP-DG(10:0/10:0); CDP-DG(16:0/16:0); PA(10:0/10:0); Glycerone phosphate; PG(10:0/10:0); PGP(10:0/10:0)